# Metabolic pathways - Rickettsia rickettsii Hlp#2 (part 3 of 3)
KEGG pathway rrp01100
Organism: Rickettsia rickettsii Hlp#2 (Prokaryotes > Bacteria > Alphaproteobacteria > Rickettsia)
Projected from a reference pathway through KEGG orthologs, so not all of it need apply to this organism.

[Further reactions]
  (2E)-Octadecenoyl-[acp] <=> Octadecanoyl-[acyl-carrier protein]. (2E)-Octadecenoyl-[acp] + NADH + H+ <=> Octadecanoyl-[acyl-carrier protein] + NAD+ (R07765, EC 1.3.1.9). Catalysed by enoyl-[acyl-carrier protein] reductase I: RPK_03685.
  CoA <=> Acyl-carrier protein. CoA + Apo-[acyl-carrier protein] <=> Adenosine 3',5'-bisphosphate + Acyl-carrier protein (R01625, EC 2.7.8.7). Catalysed by holo-[acyl-carrier protein] synthase: acpS (RPK_04830).
  Acetoacetyl-CoA <=> Acetoacetate. Succinyl-CoA + Acetoacetate <=> Succinate + Acetoacetyl-CoA (R00410, EC 2.8.3.5). Catalysed by 3-oxoacid CoA-transferase subunit A: RPK_04960; 3-oxoacid CoA-transferase subunit B: RPK_04965.
  Acetoacetyl-CoA <=> (S)-3-Hydroxybutanoyl-CoA. (S)-3-Hydroxybutanoyl-CoA + NADP+ <=> Acetoacetyl-CoA + NADPH + H+ (R01976, EC 1.1.1.157). Catalysed by 3-hydroxybutyryl-CoA dehydrogenase: RPK_04635.
  (R)-3-Hydroxybutanoyl-CoA <=> Poly-beta-hydroxybutyrate. n (R)-3-Hydroxybutanoyl-CoA <=> Poly-beta-hydroxybutyrate + n CoA (R04254, EC 2.3.1.304). Catalysed by poly[(R)-3-hydroxyalkanoate] polymerase subunit PhaC: RPK_06245.
  2-Oxoglutarate <=> L-Glutamate. L-Glutamate + NAD+ + H2O <=> 2-Oxoglutarate + Ammonia + NADH + H+ (R00243, EC 1.4.1.2). Catalysed by glutamate dehydrogenase: RPK_06430.
  (4R)-4-Hydroxy-2-oxoglutarate <=> L-erythro-4-Hydroxyglutamate. L-erythro-4-Hydroxyglutamate + 2-Oxoglutarate <=> (4R)-4-Hydroxy-2-oxoglutarate + L-Glutamate (R05052, EC 2.6.1.1). Catalysed by aspartate aminotransferase: RPK_00660.
  alpha-D-Ribose 1,2-cyclic phosphate 5-phosphate <=> D-Ribose 1,5-bisphosphate. alpha-D-Ribose 1,2-cyclic phosphate 5-phosphate + H2O <=> D-Ribose 1,5-bisphosphate (R10205, EC 3.1.4.55). Catalysed by phosphoribosyl 1,2-cyclic phosphate phosphodiesterase: RPK_07340.
  Pyruvate <=> Acetyl-CoA. Pyruvate + CoA + NAD+ <=> Acetyl-CoA + CO2 + NADH + H+ (R00209, EC 1.2.1.104). Catalysed by pyruvate dehydrogenase E1 component subunit alpha: RPK_01940; pyruvate dehydrogenase E1 component subunit beta: RPK_01945; dihydrolipoyl dehydrogenase: RPK_02220, RPK_06750; pyruvate dehydrogenase E2 component (dihydrolipoyllysine-residue acetyltransferase): RPK_02605.
  L-Cysteate <=> 3-Sulfopyruvate. L-Cysteate + 2-Oxoglutarate <=> 3-Sulfopyruvate + L-Glutamate (R02433, EC 2.6.1.1). Catalysed by aspartate aminotransferase: RPK_00660.
  D-Alanine <=> D-Alanyl-D-alanine. ATP + 2 D-Alanine <=> ADP + Orthophosphate + D-Alanyl-D-alanine (R01150, EC 6.3.2.4). Catalysed by D-alanine-D-alanine ligase: ddl (RPK_01865).
  3-Sulfinylpyruvate <=> 3-Sulfino-L-alanine. 3-Sulfino-L-alanine + 2-Oxoglutarate <=> 3-Sulfinylpyruvate + L-Glutamate (R02619, EC 2.6.1.1). Catalysed by aspartate aminotransferase: RPK_00660.
  L-Cysteine + [Enzyme]-cysteine <=> [Enzyme]-S-sulfanylcysteine. [Enzyme]-cysteine + L-Cysteine <=> [Enzyme]-S-sulfanylcysteine + L-Alanine (R07460, EC 2.8.1.7). Catalysed by cysteine desulfurase: RPK_02425, RPK_02430.
  Mercaptopyruvate <=> L-Cysteine. L-Cysteine + 2-Oxoglutarate <=> Mercaptopyruvate + Glutamate (R00896, EC 2.6.1.1). Catalysed by aspartate aminotransferase: RPK_00660.
  2-Oxoglutarate <=> Succinyl-CoA. 2-Oxoglutarate + CoA + NAD+ <=> Succinyl-CoA + CO2 + NADH + H+ (R08549, EC 1.2.1.105). Catalysed by 2-oxoglutarate dehydrogenase E1 component: sucA; dihydrolipoyl dehydrogenase: RPK_02220, RPK_06750; 2-oxoglutarate dehydrogenase E2 component (dihydrolipoamide succinyltransferase): RPK_01255.
  Phosphatidylcholine <=> Phosphatidate. Phosphatidylcholine + H2O <=> Phosphatidate + Choline (R01310, EC 3.1.4.4). Catalysed by phospholipase D: RPK_06940.
  Mandelonitrile <=> Prunasin. Prunasin + H2O <=> Mandelonitrile + D-Glucose (R02558, EC 3.2.1.21). Catalysed by beta-glucosidase: RPK_06020.
  Prunasin <=> Amygdalin. Prunasin + D-Glucose <=> Amygdalin + H2O (R02985, EC 3.2.1.21). Catalysed by beta-glucosidase: RPK_06020.
  Quercetin <=> Isoquercitrin. Isoquercitrin + H2O <=> Quercetin + beta-D-Glucose (R13065, EC 3.2.1.21). Catalysed by beta-glucosidase: RPK_06020.
  Itaconate <=> Itaconyl-CoA. ATP + Itaconate + CoA <=> ADP + Orthophosphate + Itaconyl-CoA (R02404, EC 6.2.1.5). Catalysed by succinyl-CoA synthetase alpha subunit: RPK_03140; succinyl-CoA synthetase beta subunit: sucC.
  Guanosine 3'-diphosphate 5'-triphosphate <=> Guanosine 3',5'-bis(diphosphate). Guanosine 3'-diphosphate 5'-triphosphate + H2O <=> Guanosine 3',5'-bis(diphosphate) + Orthophosphate (R03409, EC 3.6.1.11, 3.6.1.40). Catalysed by exopolyphosphatase / guanosine-5'-triphosphate,3'-diphosphate pyrophosphatase: RPK_04240.
  Guanosine 3',5'-bis(diphosphate) <=> GDP. Guanosine 3',5'-bis(diphosphate) + H2O <=> GDP + Diphosphate (R00336, EC 3.1.7.2). Catalysed by guanosine-3',5'-bis(diphosphate) 3'-pyrophosphohydrolase: RPK_04330, RPK_04865.
  dGTP <=> Deoxyguanosine. dGTP + H2O <=> Deoxyguanosine + Triphosphate (R01856, EC 3.1.5.1). Catalysed by dGTPase: RPK_00530.
  Dihydrofolate <=> Folate. Dihydrofolate + NAD+ <=> Folate + NADH + H+ (R02235, EC 1.5.1.3). Catalysed by dihydrofolate reductase: RPK_00210.
  Folate <=> Tetrahydrofolate. Tetrahydrofolate + 2 NAD+ <=> Folate + 2 NADH + 2 H+ (R00937, EC 1.5.1.3). Catalysed by dihydrofolate reductase: RPK_00210.
  Folinic acid <=> 5,10-Methenyltetrahydrofolate. ATP + Folinic acid + H+ <=> ADP + Orthophosphate + 5,10-Methenyltetrahydrofolate (R02301, EC 6.3.3.2). Catalysed by 5-formyltetrahydrofolate cyclo-ligase: RPK_02225.
  Tetrahydrofolate <=> 10-Formyltetrahydrofolate. L-Methionyl-tRNA + 10-Formyltetrahydrofolate <=> Tetrahydrofolate + N-Formylmethionyl-tRNA (R03940, EC 2.1.2.9). Catalysed by methionyl-tRNA formyltransferase: fmt (RPK_01540).
  Folate <=> Tetrahydrofolate. Tetrahydrofolate + 2 NADP+ <=> Folate + 2 NADPH + 2 H+ (R00940, EC 1.5.1.3). Catalysed by dihydrofolate reductase: RPK_00210.
  Dihydrofolate <=> Folate. Dihydrofolate + NADP+ <=> Folate + NADPH + H+ (R02236, EC 1.5.1.3). Catalysed by dihydrofolate reductase: RPK_00210.
  Adenosine <=> Adenine. Adenosine + Orthophosphate <=> Adenine + alpha-D-Ribose 1-phosphate (R01561, EC 2.4.2.1). Catalysed by purine-nucleoside/S-methyl-5'-thioadenosine phosphorylase / adenosine deaminase: RPK_02720.
  dADP <=> dAMP. ATP + dAMP <=> ADP + dADP (R01547, EC 2.7.4.3). Catalysed by adenylate kinase: adk.
  Dimethylallyl diphosphate <=> tRNA containing 6-isopentenyladenosine. Dimethylallyl diphosphate + tRNA adenine <=> Diphosphate + tRNA containing 6-isopentenyladenosine (R01122, EC 2.5.1.75). Catalysed by tRNA dimethylallyltransferase: miaA (RPK_02800).
  CTP <=> CMP. CTP + H2O <=> CMP + Diphosphate (R00515, EC 3.6.1.-). Catalysed by nucleoside triphosphate pyrophosphatase: RPK_06920.
  CDP <=> CMP. ATP + CMP <=> ADP + CDP (R00512, EC 2.7.4.25). Catalysed by CMP/dCMP kinase: cmk (RPK_02510).
  dCTP <=> dUTP. dCTP + H2O <=> dUTP + Ammonia (R02325, EC 3.5.4.13). Catalysed by dCTP deaminase: dcd (RPK_00560).
  dUDP <=> dUMP. ATP + dUMP <=> ADP + dUDP (R02098, EC 2.7.4.9). Catalysed by dTMP kinase: tmk.
  L-Serine <=> 5,10-Methylenetetrahydromethanopterin. L-Serine + 5,6,7,8-Tetrahydromethanopterin <=> 5,10-Methylenetetrahydromethanopterin + Glycine + H2O (R09099, EC 2.1.2.1). Catalysed by glycine hydroxymethyltransferase: glyA.
  Uroporphyrinogen I <=> Coproporphyrinogen I. Uroporphyrinogen I <=> Coproporphyrinogen I + 4 CO2 (R04972, EC 4.1.1.37). Catalysed by uroporphyrinogen decarboxylase: hemE.
  Heme <=> Heme O. Heme + H2O + trans,trans-Farnesyl diphosphate <=> Heme O + Diphosphate (R07411, EC 2.5.1.141). Catalysed by heme o synthase: RPK_03815.
  Heme O <=> Heme A. Heme O + H2O + 2 Acceptor <=> Heme A + 2 Reduced acceptor (R07412, EC 1.17.99.9). Catalysed by heme a synthase: RPK_01910.
  UMP <=> UTP. UTP + H2O <=> UMP + Diphosphate (R00662, EC 3.6.1.-). Catalysed by nucleoside triphosphate pyrophosphatase: RPK_06920.
  Thiamin diphosphate <=> Thiamin triphosphate. Thiamin diphosphate + ADP <=> Thiamin triphosphate + AMP (R11319, EC 2.7.4.3). Catalysed by adenylate kinase: adk.
  Inositol 1-phosphate <=> myo-Inositol. Inositol 1-phosphate + H2O <=> myo-Inositol + Orthophosphate (R01185, EC 3.1.3.25). Catalysed by myo-inositol-1(or 4)-monophosphatase: RPK_01805.
  2-Polyprenyl-6-methoxyphenol <=> 2-Polyprenyl-6-methoxy-1,4-benzoquinone. 2-Polyprenyl-6-methoxyphenol + Oxygen <=> 2-Polyprenyl-6-methoxy-1,4-benzoquinone + H2O (R08773, EC 1.14.13.-). Catalysed by 2-octaprenyl-6-methoxyphenol hydroxylase: RPK_04675.
  2-Polyprenyl-6-methoxy-1,4-benzoquinone <=> 2-Polyprenyl-3-methyl-6-methoxy-1,4-benzoquinone. 2-Polyprenyl-6-methoxy-1,4-benzoquinone + S-Adenosyl-L-methionine <=> 2-Polyprenyl-3-methyl-6-methoxy-1,4-benzoquinone + S-Adenosyl-L-homocysteine (R08774). Catalysed by demethylmenaquinone methyltransferase / 2-methoxy-6-polyprenyl-1,4-benzoquinol methylase: ubiE.
  2-Polyprenyl-3-methyl-6-methoxy-1,4-benzoquinone <=> 2-Polyprenyl-3-methyl-5-hydroxy-6-methoxy-1,4-benzoquinone. 2-Polyprenyl-3-methyl-6-methoxy-1,4-benzoquinone + Reduced acceptor + Oxygen <=> 2-Polyprenyl-3-methyl-5-hydroxy-6-methoxy-1,4-benzoquinone + Acceptor + H2O (R08775, EC 1.14.13.-). Catalysed by 3-demethoxyubiquinol 3-hydroxylase: RPK_01330.
  Links Ubiquinol and Ubiquinone. 2 Ubiquinol + Oxygen + 4 H+ <=> 2 Ubiquinone + 2 H2O + 4 H+ (R11325, EC 7.1.1.7). Catalysed by cytochrome bd ubiquinol oxidase subunit I: RPK_01600; cytochrome bd ubiquinol oxidase subunit II: RPK_01605.
  meso-2,6-Diaminoheptanedioate <=> UDP-N-acetylmuramoyl-L-alanyl-gamma-D-glutamyl-meso-2,6-diaminopimelate. ATP + UDP-N-acetylmuramoyl-L-alanyl-D-glutamate + meso-2,6-Diaminoheptanedioate <=> ADP + Orthophosphate + UDP-N-acetylmuramoyl-L-alanyl-gamma-D-glutamyl-meso-2,6-diaminopimelate (R02788, EC 6.3.2.13). Catalysed by UDP-N-acetylmuramoyl-L-alanyl-D-glutamate--2,6-diaminopimelate ligase: murE (RPK_04995).
  UDP-N-acetylmuramoyl-L-alanyl-gamma-D-glutamyl-meso-2,6-diaminopimelate <=> UDP-N-acetylmuramoyl-L-alanyl-D-glutamyl-6-carboxy-L-lysyl-D-alanyl-D-alanine. ATP + UDP-N-acetylmuramoyl-L-alanyl-gamma-D-glutamyl-meso-2,6-diaminopimelate + D-Alanyl-D-alanine <=> ADP + Orthophosphate + UDP-N-acetylmuramoyl-L-alanyl-D-glutamyl-6-carboxy-L-lysyl-D-alanyl-D-alanine (R04617, EC 6.3.2.10). Catalysed by UDP-N-acetylmuramoyl-tripeptide--D-alanyl-D-alanine ligase: RPK_04990.
  UDP-N-acetylmuramoyl-L-alanyl-D-glutamyl-6-carboxy-L-lysyl-D-alanyl-D-alanine <=> Undecaprenyl-diphospho-N-acetylmuramoyl-L-alanyl-D-glutamyl-meso-2,6-diaminopimeloyl-D-alanyl-D-alanine. UDP-N-acetylmuramoyl-L-alanyl-D-glutamyl-6-carboxy-L-lysyl-D-alanyl-D-alanine + di-trans,poly-cis-Undecaprenyl phosphate <=> UMP + Undecaprenyl-diphospho-N-acetylmuramoyl-L-alanyl-D-glutamyl-meso-2,6-diaminopimeloyl-D-alanyl-D-alanine (R05630, EC 2.7.8.13). Catalysed by phospho-N-acetylmuramoyl-pentapeptide-transferase: mraY (RPK_04985).
  Undecaprenyl-diphospho-N-acetylmuramoyl-L-alanyl-D-glutamyl-meso-2,6-diaminopimeloyl-D-alanyl-D-alanine <=> Undecaprenyl-diphospho-N-acetylmuramoyl-(N-acetylglucosamine)-L-alanyl-D-glutamyl-meso-2,6-diaminopimeloyl-D-alanyl-D-alanine. Undecaprenyl-diphospho-N-acetylmuramoyl-L-alanyl-D-glutamyl-meso-2,6-diaminopimeloyl-D-alanyl-D-alanine + UDP-N-acetyl-alpha-D-glucosamine <=> Undecaprenyl-diphospho-N-acetylmuramoyl-(N-acetylglucosamine)-L-alanyl-D-glutamyl-meso-2,6-diaminopimeloyl-D-alanyl-D-alanine + UDP (R05032, EC 2.4.1.227). Catalysed by UDP-N-acetylglucosamine--N-acetylmuramyl-(pentapeptide) pyrophosphoryl-undecaprenol N-acetylglucosamine transferase: murG (RPK_03330).
  Cellobiose <=> D-Glucose. Cellobiose + H2O <=> 2 D-Glucose (R00306, EC 3.2.1.21). Catalysed by beta-glucosidase: RPK_06020.
  Cellodextrin <=> Cellobiose. Cellodextrin + (n-2) H2O <=> (n-2) D-Glucose + Cellobiose (R02887, EC 3.2.1.21). Catalysed by beta-glucosidase: RPK_06020.
  beta-D-Glucoside <=> D-Glucose. beta-D-Glucoside + H2O <=> D-Glucose + ROH (R03527, EC 3.2.1.21). Catalysed by beta-glucosidase: RPK_06020.
  NAD+ <=> NADP+. ATP + NAD+ <=> ADP + NADP+ (R00104, EC 2.7.1.23). Catalysed by NAD+ kinase: ppnK (RPK_03045).
  NAD+ <=> NADP+. NADPH + NAD+ + H+ <=> NADP+ + NADH + H+ (R13176, EC 7.1.1.1). Catalysed by proton-translocating NAD(P)+ transhydrogenase subunit alpha: RPK_07265, RPK_07270; proton-translocating NAD(P)+ transhydrogenase subunit beta: RPK_00585.
  dGDP <=> dGMP. ATP + dGMP <=> ADP + dGDP (R02090, EC 2.7.4.8). Catalysed by guanylate kinase: gmk.
  dCDP <=> dCMP. ATP + dCMP <=> ADP + dCDP (R01665, EC 2.7.4.25). Catalysed by CMP/dCMP kinase: cmk.
  L-Alanine <=> D-Alanine (R00401, EC 5.1.1.1). Catalysed by alanine racemase: alr (RPK_00705).
  dTTP <=> dTMP. dTTP + H2O <=> dTMP + Diphosphate (R11323, EC 3.6.1.-). Catalysed by nucleoside triphosphate pyrophosphatase: RPK_06920.
  Biotin <=> Biotinyl-5'-AMP. ATP + Biotin <=> Diphosphate + Biotinyl-5'-AMP (R01074, EC 6.3.4.15). Catalysed by BirA family transcriptional regulator, biotin operon repressor / biotin---[acetyl-CoA-carboxylase] ligase: RPK_02640.
  Biotinyl-5'-AMP <=> Holo-[carboxylase]. Biotinyl-5'-AMP + Apo-[carboxylase] <=> AMP + Holo-[carboxylase] (R05145, EC 6.3.4.15). Catalysed by BirA family transcriptional regulator, biotin operon repressor / biotin---[acetyl-CoA-carboxylase] ligase: RPK_02640.
  4a-Hydroxytetrahydrobiopterin <=> Dihydrobiopterin. 4a-Hydroxytetrahydrobiopterin <=> Dihydrobiopterin + H2O (R04734, EC 4.2.1.96). Catalysed by 4a-hydroxytetrahydrobiopterin dehydratase: RPK_01775.
  Tetrahydrobiopterin <=> 7,8-Dihydrobiopterin. Tetrahydrobiopterin + NADP+ <=> 7,8-Dihydrobiopterin + NADPH + H+ (R11765, EC 1.5.1.3). Catalysed by dihydrofolate reductase: RPK_00210.
  Naringenin <=> Naringenin 7-O-beta-D-glucoside. Naringenin 7-O-beta-D-glucoside + H2O <=> Naringenin + beta-D-Glucose (R13081, EC 3.2.1.21). Catalysed by beta-glucosidase: RPK_06020.
  (S)-4-Hydroxymandelonitrile <=> Dhurrin. Dhurrin + H2O <=> (S)-4-Hydroxymandelonitrile + beta-D-Glucose (R10035, EC 3.2.1.21). Catalysed by beta-glucosidase: RPK_06020.
  Reduced FMN <=> Prenylated FMNH2. Dimethylallyl phosphate + Reduced FMN <=> Prenylated FMNH2 + Orthophosphate (R11225, EC 2.5.1.129). Catalysed by flavin prenyltransferase: RPK_04395.
  myo-Inositol 4-phosphate <=> myo-Inositol. myo-Inositol 4-phosphate + H2O <=> myo-Inositol + Orthophosphate (R01186, EC 3.1.3.25). Catalysed by myo-inositol-1(or 4)-monophosphatase: RPK_01805.
  3'-Phosphoadenylyl sulfate <=> Adenylyl sulfate. 3'-Phosphoadenylyl sulfate + H2O <=> Adenylyl sulfate + Orthophosphate (R00508, EC 3.1.3.7). Catalysed by 3'(2'), 5'-bisphosphate nucleotidase: RPK_04195.
  sn-Glycerol 3-phosphate <=> Glycerone phosphate. sn-Glycerol 3-phosphate + NAD+ <=> Glycerone phosphate + NADH + H+ (R00842, EC 1.1.1.94). Catalysed by glycerol-3-phosphate dehydrogenase (NAD(P)+): gpsA (RPK_03035).
  sn-Glycerol 3-phosphate <=> Glycerone phosphate. sn-Glycerol 3-phosphate + NADP+ <=> Glycerone phosphate + NADPH + H+ (R00844, EC 1.1.1.94). Catalysed by glycerol-3-phosphate dehydrogenase (NAD(P)+): gpsA.
  Phosphatidylethanolamine <=> Phosphatidate. Phosphatidylethanolamine + H2O <=> Ethanolamine + Phosphatidate (R02051, EC 3.1.4.4). Catalysed by phospholipase D: RPK_06940.
  CDP-diacylglycerol <=> Phosphatidylglycerophosphate. CDP-diacylglycerol + sn-Glycerol 3-phosphate <=> CMP + Phosphatidylglycerophosphate (R01801, EC 2.7.8.5). Catalysed by CDP-diacylglycerol---glycerol-3-phosphate 3-phosphatidyltransferase: RPK_00435.
  Phosphatidylglycerophosphate <=> Phosphatidylglycerol. Phosphatidylglycerophosphate + H2O <=> Phosphatidylglycerol + Orthophosphate (R02029, EC 3.1.3.27). Catalysed by phosphatidylglycerophosphatase A: RPK_06365.
  CDP-diacylglycerol + Phosphatidylglycerol <=> Cardiolipin. Phosphatidylglycerol + CDP-diacylglycerol <=> Cardiolipin + CMP (R02030, EC 2.7.8.41). Catalysed by cardiolipin synthase (CMP-forming): RPK_00435.
  Cys-Gly <=> Glycine + L-Cysteine. Cys-Gly + H2O <=> L-Cysteine + Glycine (R00899, EC 3.4.11.1). Catalysed by leucyl aminopeptidase: RPK_01010.
  Glutathione <=> R-S-Glutathione. RX + Glutathione <=> Halide + R-S-Glutathione (R03522, EC 2.5.1.18). Catalysed by glutathione S-transferase: RPK_02685.
  R-S-Cysteinylglycine <=> S-Substituted L-cysteine. R-S-Cysteinylglycine + H2O <=> S-Substituted L-cysteine + Glycine (R04951, EC 3.4.11.1). Catalysed by leucyl aminopeptidase: RPK_01010.
  ITP <=> IDP. ATP + IDP <=> ADP + ITP (R00722, EC 2.7.4.6). Catalysed by nucleoside-diphosphate kinase: ndk.
  Acyl-[acyl-carrier protein] <=> trans-2,3-Dehydroacyl-[acyl-carrier protein]. Acyl-[acyl-carrier protein] + NADP+ <=> trans-2,3-Dehydroacyl-[acyl-carrier protein] + NADPH + H+ (R01404, EC 1.3.1.10). Catalysed by enoyl-[acyl-carrier protein] reductase I: RPK_03685.
  3-Oxoacyl-[acyl-carrier protein] <=> (3R)-3-Hydroxyacyl-[acyl-carrier protein]. (3R)-3-Hydroxyacyl-[acyl-carrier protein] + NADP+ <=> 3-Oxoacyl-[acyl-carrier protein] + NADPH + H+ (R02767, EC 1.1.1.100). Catalysed by 3-oxoacyl-[acyl-carrier protein] reductase: fabG.
  (3R)-3-Hydroxyacyl-[acyl-carrier protein] <=> trans-2,3-Dehydroacyl-[acyl-carrier protein]. (3R)-3-Hydroxyacyl-[acyl-carrier protein] <=> trans-2,3-Dehydroacyl-[acyl-carrier protein] + H2O (R10208, EC 4.2.1.59). Catalysed by 3-hydroxyacyl-[acyl-carrier-protein] dehydratase: fabZ.
  UDP-N-acetylmuramoyl-L-alanine <=> UDP-N-acetylmuramoyl-L-alanyl-D-glutamate. ATP + UDP-N-acetylmuramoyl-L-alanine + D-Glutamate <=> ADP + Orthophosphate + UDP-N-acetylmuramoyl-L-alanyl-D-glutamate (R02783, EC 6.3.2.9). Catalysed by UDP-N-acetylmuramoylalanine--D-glutamate ligase: murD (RPK_03340).
  UDP-N-acetylmuramoyl-L-alanyl-gamma-D-glutamyl-L-lysine <=> UDPMurNAc(oyl-L-Ala-D-gamma-Glu-L-Lys-D-Ala-D-Ala). ATP + UDP-N-acetylmuramoyl-L-alanyl-gamma-D-glutamyl-L-lysine + D-Alanyl-D-alanine <=> ADP + Orthophosphate + UDPMurNAc(oyl-L-Ala-D-gamma-Glu-L-Lys-D-Ala-D-Ala) (R04573, EC 6.3.2.10). Catalysed by UDP-N-acetylmuramoyl-tripeptide--D-alanyl-D-alanine ligase: RPK_04990.
  UDPMurNAc(oyl-L-Ala-D-gamma-Glu-L-Lys-D-Ala-D-Ala) <=> MurAc(oyl-L-Ala-D-gamma-Glu-L-Lys-D-Ala-D-Ala)-diphospho-undecaprenol. UDPMurNAc(oyl-L-Ala-D-gamma-Glu-L-Lys-D-Ala-D-Ala) + di-trans,poly-cis-Undecaprenyl phosphate <=> UMP + MurAc(oyl-L-Ala-D-gamma-Glu-L-Lys-D-Ala-D-Ala)-diphospho-undecaprenol (R05629, EC 2.7.8.13). Catalysed by phospho-N-acetylmuramoyl-pentapeptide-transferase: mraY.
  MurAc(oyl-L-Ala-D-gamma-Glu-L-Lys-D-Ala-D-Ala)-diphospho-undecaprenol <=> Undecaprenyl-diphospho-N-acetylmuramoyl-(N-acetylglucosamine)-L-alanyl-gamma-D-glutamyl-L-lysyl-D-alanyl-D-alanine. MurAc(oyl-L-Ala-D-gamma-Glu-L-Lys-D-Ala-D-Ala)-diphospho-undecaprenol + UDP-N-acetyl-alpha-D-glucosamine <=> Undecaprenyl-diphospho-N-acetylmuramoyl-(N-acetylglucosamine)-L-alanyl-gamma-D-glutamyl-L-lysyl-D-alanyl-D-alanine + UDP (R05662, EC 2.4.1.227). Catalysed by UDP-N-acetylglucosamine--N-acetylmuramyl-(pentapeptide) pyrophosphoryl-undecaprenol N-acetylglucosamine transferase: murG.
  UDP-N-acetylmuramoyl-L-alanine <=> UDP-N-acetylmuramate. ATP + UDP-N-acetylmuramate + L-Alanine <=> ADP + Orthophosphate + UDP-N-acetylmuramoyl-L-alanine (R03193, EC 6.3.2.8). Catalysed by UDP-N-acetylmuramate--alanine ligase: murC (RPK_01855).
  3-Carboxy-cis,cis-muconate <=> 3,4-Dihydroxybenzoate. 3,4-Dihydroxybenzoate + Oxygen <=> 3-Carboxy-cis,cis-muconate (R01631, EC 1.13.11.3). Catalysed by protocatechuate 3,4-dioxygenase, beta subunit: RPK_03420.
  D-Allose 6-phosphate <=> D-Allulose 6-phosphate (R09030, EC 5.3.1.6). Catalysed by ribose 5-phosphate isomerase B: RPK_04185.
  Glutaminyl-tRNA <=> L-Glutamyl-tRNA(Gln). Glutaminyl-tRNA + L-Glutamate + Orthophosphate + ADP <=> L-Glutamyl-tRNA(Gln) + L-Glutamine + ATP + H2O (R03905, EC 6.3.5.7). Catalysed by aspartyl-tRNA(Asn)/glutamyl-tRNA(Gln) amidotransferase subunit A: gatA (RPK_01060); aspartyl-tRNA(Asn)/glutamyl-tRNA(Gln) amidotransferase subunit B: gatB (RPK_01055); aspartyl-tRNA(Asn)/glutamyl-tRNA(Gln) amidotransferase subunit C: gatC (RPK_01065).
  O-1-Alk-1-enyl-2-acyl-sn-glycero-3-phosphoethanolamine <=> 2-Acyl-1-(1-alkenyl)-sn-glycero-3-phosphate. O-1-Alk-1-enyl-2-acyl-sn-glycero-3-phosphoethanolamine + H2O <=> 2-Acyl-1-(1-alkenyl)-sn-glycero-3-phosphate + Ethanolamine (R07385, EC 3.1.4.4). Catalysed by phospholipase D: RPK_06940.
  L-Selenomethionine <=> Selenomethionyl-tRNA(Met). ATP + L-Selenomethionine + tRNA(Met) <=> AMP + Diphosphate + Selenomethionyl-tRNA(Met) (R04773, EC 6.1.1.10). Catalysed by methionyl-tRNA synthetase: RPK_05790.
  Linamarin <=> Acetone cyanohydrin. Linamarin + H2O <=> Acetone cyanohydrin + beta-D-Glucose (R10040, EC 3.2.1.21). Catalysed by beta-glucosidase: RPK_06020.
  (S)-2-Aminobutanoate <=> 2-Oxobutanoate. (S)-2-Aminobutanoate + 2-Oxoglutarate <=> 2-Oxobutanoate + L-Glutamate (R10991, EC 2.6.1.42). Catalysed by branched-chain amino acid aminotransferase: RPK_03160.
  H. pylori KDO2-lipid IVA <=> Stearoyl-KDO2-lipid IVA. Octadecanoyl-[acyl-carrier protein] + H. pylori KDO2-lipid IVA <=> Stearoyl-KDO2-lipid IVA + Acyl-carrier protein (R12193, EC 2.3.1.-). Catalysed by Kdo2-lipid IVA lauroyltransferase/acyltransferase: RPK_06045.
  Daidzin <=> Daidzein. Daidzin + H2O <=> Daidzein + beta-D-Glucose (R13051, EC 3.2.1.21). Catalysed by beta-glucosidase: RPK_06020.
  Acyl-[acyl-carrier protein] + Malonyl-[acyl-carrier protein] <=> 3-Oxoacyl-[acyl-carrier protein] + CO2 + Acyl-carrier protein (R02768, EC 2.3.1.179). Catalysed by 3-oxoacyl-[acyl-carrier-protein] synthase II: RPK_06480.

[Other genes on the map]
  RPK_01995: Ubiquinol-cytochrome c reductase iron-sulfur subunit [K00411; EC 7.1.1.8]
  RPK_02000: ubiquinol-cytochrome c reductase cytochrome b subunit [K00412]
  RPK_02010: ubiquinol-cytochrome c reductase cytochrome c1 subunit [K00413]
  RPK_00350: acyl-CoA desaturase [K00507; EC 1.14.19.1]
  RPK_00165: F-type H+-transporting ATPase subunit a [K02108]
  RPK_00150: F0F1 ATP synthase subunit B [K02109]
  RPK_00160: F-type H+-transporting ATPase subunit c [K02110]
  RPK_06740: F0F1 ATP synthase subunit alpha [K02111; EC 7.1.2.2, 7.2.2.1]
  RPK_06730: F0F1 ATP synthase subunit beta [K02112; EC 7.1.2.2, 7.2.2.1]
  RPK_06745: F-type H+-transporting ATPase subunit delta [K02113]
  atpC (RPK_06725): F-type H+-transporting ATPase subunit epsilon [K02114]
  RPK_06735: F-type H+-transporting ATPase subunit gamma [K02115]
  RPK_04155: cytochrome c oxidase assembly protein subunit 11 [K02258]
  RPK_03370: cytochrome c oxidase polypeptide I [K02274; EC 7.1.1.9]
  RPK_03360: cytochrome c oxidase polypeptide II [K02275; EC 7.1.1.9]
  RPK_01335: cytochrome c oxidase subunit III [K02276; EC 7.1.1.9]
  RPK_04710: penicillin-binding protein [K03587; EC 3.4.16.4]
  RPK_06785: multimodular transpeptidase-transglycosylase PBP 1A [K05366; EC 2.4.99.28, 3.4.16.4]
  RPK_04700: penicillin-binding protein [K05515; EC 3.4.16.4]
  RPK_03455: penicillin-binding protein dacF [K07258; EC 3.4.16.4]
  RPK_01885: cytochrome c [K08738]

[Modules complete in this genome]
  Pyrimidine ribonucleotide biosynthesis, UMP => UDP/UTP,CDP/CTP (M00052)
  Deoxyribonucleotide biosynthesis, ADP/GDP/CDP/UDP => dATP/dGTP/dCTP/dUTP (M00053)
  NADH:quinone oxidoreductase, prokaryotes (M00144)
  Succinate dehydrogenase, prokaryotes (M00149)
  Citrate cycle, first carbon oxidation, oxaloacetate => 2-oxoglutarate (M00010)
  Citrate cycle, second carbon oxidation, 2-oxoglutarate => oxaloacetate (M00011)
  Citrate cycle (TCA cycle, Krebs cycle) (M00009)
  Cytochrome bc1 complex respiratory unit (M00151)
  Cytochrome c oxidase, prokaryotes (M00155)
  F-type ATPase, prokaryotes and chloroplasts (M00157)
  Fatty acid biosynthesis, elongation (M00083)
  Pyruvate oxidation, pyruvate => acetyl-CoA (M00307)
  Phosphatidylethanolamine (PE) biosynthesis, PA => PS => PE (M00093)
  CAM (Crassulacean acid metabolism), light (M00169)
  Lipoic acid biosynthesis, plants and bacteria, octanoyl-ACP => dihydrolipoyl-E2/H (M00881)
  Pyrimidine deoxyribonucleotide biosynthesis, UDP => dTTP (M00938)
  PreQ1 biosynthesis, GTP => 7-Aminomethyl-7-deazaguanine (M00988)
